# Cardiolipin Biosynthesis CL(11:0/i-13:0/15:0/25:0) (SMP0613976)

Organism: Rattus norvegicus
Category: Metabolite Pathway / Metabolic
Propagated by homology from SMP0187173

## Description
Cardiolipin (CL) is an important component of the inner mitochondrial membrane where it constitutes about 20% of the total lipid composition. It is essential for the optimal function of numerous enzymes that are involved in mitochondrial energy metabolism (Wikipedia). Cardiolipin biosynthesis occurs mainly in the mitochondria, but there also exists an alternative synthesis route for CDP-diacylglycerol that takes place in the endoplasmic reticulum. This second route may supplement this pathway. All membrane-localized enzymes are coloured dark green in the image. First, dihydroxyacetone phosphate (or glycerone phosphate) from glycolysis is used by the cytosolic enzyme glycerol-3-phosphate dehydrogenase [NAD(+)] to synthesize sn-glycerol 3-phosphate. Second, the mitochondrial outer membrane enzyme glycerol-3-phosphate acyltransferase esterifies an acyl-group to the sn-1 position of sn-glycerol 3-phosphate to form 1-acyl-sn-glycerol 3-phosphate (lysophosphatidic acid or LPA). Third, the enzyme 1-acyl-sn-glycerol-3-phosphate acyltransferase converts LPA into phosphatidic acid (PA or 1,2-diacyl-sn-glycerol 3-phosphate) by esterifying an acyl-group to the sn-2 position of the glycerol backbone. PA is then transferred to the inner mitochondrial membrane to continue cardiolipin synthesis. Fourth, magnesium-dependent phosphatidate cytidylyltransferase catalyzes the conversion of PA into CDP-diacylglycerol. Fifth, CDP-diacylglycerol--glycerol-3-phosphate 3-phosphatidyltransferase synthesizes phosphatidylglycerophosphate (PGP). Sixth, phosphatidylglycerophosphatase and protein-tyrosine phosphatase dephosphorylates PGP to form phosphatidylglycerol (PG). Last, cardiolipin synthase catalyzes the synthesis of cardiolipin by transferring a phosphatidyl group from a second CDP-diacylglycerol to PG. It requires a divalent metal cation cofactor.

## References
PMID 15057822, PMID 22673903, PMID 15489334, PMID 15632090